Phosphatidylethanolamine Biosynthesis PE(22:0/14:1(9Z)) (SMP0167018, PW168687)

Organism: Rattus norvegicus
Category: Metabolite Pathway / Metabolic
Propagated by homology from SMP0015636

Description:
Phosphatidylethanolamines (PE) are a class of phospholipids that incorporate a phosphoric acid headgroup into a diacylglycerol backbone. They are the second most abundant phospholipid in eukaryotic cell membranes, and contrary to phosphatidylcholine, it is concentrated with phosphatidylserine in the cell membrane's inner leaflet. In Homo sapiens, there exist two phosphatidylethanolamine biosynthesis pathways. In the visualization, all enzymes that are dark green in colour are membrane-localized. The first pathway synthesizes phosphatidylethanolamine from ethanolamine via the Kennedy pathway. First, the cytosol-localized enzyme choline/ethanolamine kinase catalyzes the conversion of choline into phosphocholine. Second, choline-phosphate cytidylyltransferase, localized to the endoplasmic reticulum membrane, catalyzes the conversion of phosphocholine to CDP-choline. Last, choline/ethanolaminephosphotransferase catalyzes phosphatidylcholine biosynthesis from CDP-choline. It requires either magnesium or manganese ions as cofactors. Phosphatidylethanolamine is also synthesized from phosphatidylserine at the mitochondrial inner membrane by phosphatidylserine decarboxylase. Phosphatidylserine, itself, is synthesized using a base-exchange reaction with phosphatidylcholine. This reaction is catalyzed by phosphatidylserine synthase which is located in the endoplasmic reticulum membrane.

Reactions among these elements:
1. Ethanolamine + Adenosine triphosphate => O-Phosphoethanolamine + Adenosine diphosphate + Hydrogen Ion; enzyme: Choline/ethanolamine kinase (Chka)
2. CDP-ethanolamine + DG(22:0/14:1(9Z)/0:0) => Cytidine monophosphate + PE(22:0/14:1(9Z)); enzyme: Choline/ethanolaminephosphotransferase
3. PC(22:0/14:1(9Z)) + L-Serine => Choline + PS(22:0/14:1(9Z)); enzyme: Phosphatidylserine synthase
4. PS(22:0/14:1(9Z)) => PE(22:0/14:1(9Z)) + Carbon dioxide; enzyme: Phosphatidylserine decarboxylase

Proteins:
Choline/ethanolamine kinase; Choline-phosphate cytidylyltransferase B; PhosphatidylSerine SYnthase; Choline/EthanolaminePhosphoTransferase

Genes in the diagram:
Etnk2, Pcyt1b, Ptdss1, Pisd, Selenoi

Metabolites:
Adenosine diphosphate; Adenosine triphosphate; Carbon dioxide; CDP-ethanolamine; Choline; Cytidine monophosphate; Cytidine triphosphate; DG(22:0/14:1(9Z)/0:0); Ethanolamine; Hydrogen Ion; L-Serine; O-Phosphoethanolamine; PC(22:0/14:1(9Z)); PE(22:0/14:1(9Z)); Phosphatidylcholine; PS(22:0/14:1(9Z)); Pyrophosphate

References:
PMID 15057822, PMID 15632090, PMID 22673903